Cysteine and methionine metabolism in Pyrococcus furiosus COM1
Subsystem of Path2Models BMID000000142275, a genome-scale metabolic model of Pyrococcus furiosus COM1. It holds 22 reactions and 18 genes.
The model assigns no subsystems; reactions are grouped by the KEGG pathway of their KEGG reaction, so a group may be only a fragment of its pathway. Arrows are two-way because the pipeline did not curate directions.

1. ATP:L-aspartate 4-phosphotransferase (MNXR861_i), EC 2.7.2.4
   ATP + L-aspartate(1-) <=> 4-phosphonato-L-aspartic acid(2-) + ADP  (intracellular)
   Genes: PFC_RS04370 [PFC_04495] or PFC_RS04375 [PFC_04500]
   KEGG R00480

2. L-Aspartate-4-semialdehyde:NADP+ oxidoreductase (phosphorylating) (MNXR832_i), EC 1.2.1.11
   H(+) + 4-phosphonato-L-aspartic acid(2-) + NADPH <=> L-aspartate 4-semialdehyde + NADP(+) + phosphate  (intracellular)
   Genes: asd [PFC_04515]
   KEGG R02291

3. L-Homoserine:NAD+ oxidoreductase (MNXR3044_i), EC 1.1.1.3
   H(+) + NADH(2-) + L-aspartate 4-semialdehyde <=> L-homoserine zwitterion + NAD(+)  (intracellular)
   Genes: PFC_RS04615 [PFC_04745]
   KEGG R01773

4. L-homoserine:NADP+ oxidoreductase (MNXR3045_i), EC 1.1.1.3
   H(+) + L-aspartate 4-semialdehyde + NADPH <=> L-homoserine zwitterion + NADP(+)  (intracellular)
   Genes: PFC_RS04615 [PFC_04745]
   KEGG R01775

5. 5-Methylthio-5-deoxy-D-ribose-1-phosphate ketol-isomerase (MNXR3650_i), EC 5.3.1.23
   S-methyl-5-thio-alpha-D-ribose 1-phosphate(2-) <=> S-methyl-5-thio-D-ribulose 1-phosphate(2-)  (intracellular)
   Genes: mtnA [PFC_05960]
   KEGG R04420

6. S-methyl-5'-thioadenosine:phosphate S-methyl-5-thio-alpha-D-ribosyl-transferase (MNXR3639_i), EC 2.4.2.28
   adenine + S-methyl-5-thio-alpha-D-ribose 1-phosphate(2-) <=> 5'-S-methyl-5'-thioadenosine + phosphate  (intracellular)
   Genes: mtnP [PFC_03460] or PFC_RS08030 [PFC_08135]
   KEGG R01402

7. S-adenosylmethioninamine:putrescine 3-aminopropyltransferase (MNXR4892_i), EC 2.5.1.16
   H(+) + spermidine(3+) + 5'-S-methyl-5'-thioadenosine <=> putrescine + S-adenosylmethioninaminium  (intracellular)
   Genes: speE [PFC_07565]
   KEGG R01920

8. S-adenosyl-L-methionine carboxy-lyase [(5-deoxy-5-adenosyl)(3-aminopropyl)methylsulfonium-forming] (MNXR484_i), EC 4.1.1.50
   H(+) + S-adenosyl-L-methionine <=> CO(2) + S-adenosylmethioninaminium  (intracellular)
   Genes: speD [PFC_08930]
   KEGG R00178

9. S-adenosylmethioninamine:spermidine 3-aminopropyltransferase (MNXR4895_i), EC 2.5.1.16, 2.5.1.22
   H(+) + 5'-S-methyl-5'-thioadenosine + spermine(4+) <=> spermidine(3+) + S-adenosylmethioninaminium  (intracellular)
   Genes: speE [PFC_07565]
   KEGG R02869

10. S-Adenosyl-L-homocysteine hydrolase (MNXR578_i), EC 3.3.1.1
   S-adenosyl-L-homocysteine + H2O <=> homocysteine zwitterion + adenosine  (intracellular)
   Genes: PFC_RS00800 [PFC_00795]
   KEGG R00192

11. 5-Methyltetrahydropteroyltri-L-glutamate:L-homocysteine S-methyltransferase (MNXR7613_i), EC 2.1.1.14
   homocysteine zwitterion + 5-methyltetrahydropteroyltri-L-glutamate(4-) <=> tetrahydropteroyltri-L-glutamate(4-) + L-methionine zwitterion  (intracellular)
   Genes: PFC_RS05400 [PFC_05555] or PFC_RS05405 [PFC_05560]
   KEGG R04405

12. ATP:L-methionine S-adenosyltransferase (MNXR3487_i), EC 2.5.1.6
   H2O + ATP + L-methionine zwitterion <=> diphosphate(3-) + S-adenosyl-L-methionine + phosphate  (intracellular)
   Genes: PFC_RS09145 [PFC_09255]
   KEGG R00177

13. S-Adenosyl-L-methionine:DNA (cytosine-5-)-methyltransferase (MNXR59724_i), EC 2.1.1.37
   H(+) + a DNA 5-methylcytosine + S-adenosyl-L-homocysteine <=> DNA-Cytosines + S-adenosyl-L-methionine  (intracellular)
   Genes: PFC_RS07865 [PFC_07960]
   KEGG R04858

14. S-Adenosyl-L-methionine:L-homocysteine S-methyltransferase (MNXR2929_i), EC 2.1.1.-, 2.1.1.10
   H(+) + S-adenosyl-L-homocysteine + L-methionine zwitterion <=> homocysteine zwitterion + S-adenosyl-L-methionine  (intracellular)
   Genes: PFC_RS05400 [PFC_05555] or PFC_RS05405 [PFC_05560]
   KEGG R00650

15. 5-Methyltetrahydrofolate:L-homocysteine S-methyltransferase (MNXR3495_i), EC 2.1.1.13, 2.1.1.14
   L-methionine zwitterion + (6S)-5,6,7,8-tetrahydrofolate <=> homocysteine zwitterion + 5-methyltetrahydrofolate(2-)  (intracellular)
   Genes: PFC_RS05400 [PFC_05555] or PFC_RS05405 [PFC_05560]
   KEGG R00946

16. Trimethylaminoacetate:L-homosysteine S-methyltransferase (MNXR949_i), EC 2.1.1.5
   homocysteine zwitterion + betaine <=> N,N-dimethylglycine zwitterion + L-methionine zwitterion  (intracellular)
   Genes: PFC_RS05400 [PFC_05555] or PFC_RS05405 [PFC_05560]
   KEGG R02821

17. O3-acetyl-L-serine:hydrogen-sulfide 2-amino-2-carboxyethyltransferase (MNXR30965_i), EC 2.5.1.47, 2.5.1.49, 2.5.1.65, 4.2.99.8
   acetate + L-cysteine zwitterion <=> O-acetyl-L-serine zwitterion + hydrogen sulfide  (intracellular)
   Genes: PFC_RS09185 [PFC_09295]
   KEGG R00897

18. D-cysteine sulfide-lyase (deaminating; pyruvate-forming) (MNXR33930_i), EC 4.4.1.15
   H2O + D-cysteine zwitterion <=> H(+) + NH4(+) + pyruvate + hydrogen sulfide  (intracellular)
   Genes: PFC_RS08055 [PFC_08160]
   KEGG R01874

19. L-cysteate:2-oxoglutarate aminotransferase (MNXR31786_i), EC 2.6.1.1
   2-oxoglutarate + L-cysteate(1-) <=> 3-sulfonatopyruvate(2-) + L-glutamate  (intracellular)
   Genes: PFC_RS01740 [PFC_01730] or PFC_RS09985 [PFC_10095]
   KEGG R02433

20. 3-sulfino-L-alanine:2-oxoglutarate aminotransferase (MNXR54915_i), EC 2.6.1.-, 2.6.1.1
   2-oxoglutarate + 3-sulfino-L-alanine <=> 3-sulfinyl-pyruvate + L-glutamate  (intracellular)
   Genes: PFC_RS01740 [PFC_01730] or PFC_RS09985 [PFC_10095]
   KEGG R02619

21. L-Cysteine:2-oxoglutarate aminotransferase (MNXR30967_i), EC 2.6.1.1, 2.6.1.3
   2-oxoglutarate + L-cysteine zwitterion <=> 3-mercaptopyruvate + L-glutamate  (intracellular)
   Genes: PFC_RS01740 [PFC_01730] or PFC_RS09985 [PFC_10095]
   KEGG R00895

22. L-cysteine:2-oxoglutarate aminotransferase (MNXR1357_i), EC 2.6.1.1
   2-oxoglutarate + L-cysteine zwitterion <=> 3-mercaptopyruvate + glutamate(1-)  (intracellular)
   Genes: PFC_RS01740 [PFC_01730] or PFC_RS09985 [PFC_10095]
   KEGG R00896